One subsystem of 2775506928_genes (wtscott31/megasphaera-mjr8396c-gem), a genome-scale metabolic model of Megasphaera sp. MJR8396C: 4 reactions and 3 genes.

- Adenylosuccinate <=> AMP + Fumarate in the cytosol. N6-(1,2-dicarboxyethyl)AMP AMP-lyase (fumarate-forming) (EC 4.3.2.2), encoded by 2776382754.
- SAICAR <=> H+ + Fumarate + AICAR in the cytosol. 1-(5'-Phosphoribosyl)-5-amino-4-(N-succinocarboxamide)-imidazole AMP-lyase (EC 4.3.2.2), encoded by 2776382754.
- ATP + H2CO3 + AIR => Phosphate + H+ + ADP + 5'-Phosphoribosyl-4-carboxy-5-aminoimidazole in the cytosol. NCAIR synthetase and NCAIR mutase, encoded by 2776382360.
- ATP + L-Aspartate + 5'-Phosphoribosyl-4-carboxy-5-aminoimidazole => Phosphate + H+ + ADP + SAICAR in the cytosol. 1-(5-Phosphoribosyl)-5-amino-4-carboxyimidazole:L-aspartate ligase (ADP-forming) (EC 6.3.2.6), encoded by 2776383112.

Genes: 2776382754, 2776383112, 2776382360

Subsystem: IMPSYN-HIGH-HCO3